Drug metabolism in Homo sapiens (part 1 of 2)
Subsystem of ecModel (SysBioChalmers/EnzymeConstrained_humanModels), a genome-scale metabolic model of Homo sapiens. It holds 264 reactions and 28 genes.

reaction | equation | compartment | EC | gene rule | PMID
uptake of allopurinol by the enterocytes | H+ [extracellular] + allopurinol [extracellular] => H+ [cytosol] + allopurinol [cytosol] | several | - | SLC28A3 | -
uptake of acetaminophen by the hepatocytes | ATP [cytosol] + H2O [cytosol] + acetaminophen/paracetamol [extracellular] => ADP [cytosol] + H+ [cytosol] + Pi [cytosol] + acetaminophen/paracetamol [cytosol] | several | - | ABCC3 | -
ACMPitr | acetaminophen/paracetamol [cytosol] => acetaminophen/paracetamol [endoplasmic reticulum] | several | - | - | -
ACMPitr (reversible) | acetaminophen/paracetamol [endoplasmic reticulum] => acetaminophen/paracetamol [cytosol] | several | - | - | -
sulphation of acetaminophen in hepatocytes (No1) | PAPS [cytosol] + acetaminophen/paracetamol [cytosol] + 0.0022401 prot_P50225 [extracellular] => H+ [cytosol] + PAP [cytosol] + sulphate-conjugate-acetaminophen [cytosol] | several | - | SULT1A1 | -
efflux of acetaminophen-sulphate into hepatic vein | ATP [cytosol] + H2O [cytosol] + sulphate-conjugate-acetaminophen [cytosol] => ADP [cytosol] + H+ [cytosol] + Pi [cytosol] + sulphate-conjugate-acetaminophen [extracellular] | several | - | ABCC3 or ABCC4 | -
glucuronidation of acetaminophen in hepatocytes (arm) | UDP-glucuronate + acetaminophen/paracetamol => pmet_ACMPGLUChr | endoplasmic reticulum | - | UGT1A6 or UGT1A1 | -
glucuronidation of acetaminophen in hepatocytes (No1) | 1.9399e-07 prot_P19224 [extracellular] + pmet_ACMPGLUChr [endoplasmic reticulum] => H+ [endoplasmic reticulum] + UDP [endoplasmic reticulum] + Acetaminophen glucuronide [endoplasmic reticulum] | several | - | UGT1A6 | -
glucuronidation of acetaminophen in hepatocytes (No2) | 1.9399e-07 prot_P22309 [extracellular] + pmet_ACMPGLUChr [endoplasmic reticulum] => H+ [endoplasmic reticulum] + UDP [endoplasmic reticulum] + Acetaminophen glucuronide [endoplasmic reticulum] | several | - | UGT1A1 | -
uptake of allopurinol by the enterocytes | Na+ [extracellular] + allopurinol [extracellular] => Na+ [cytosol] + allopurinol [cytosol] | several | - | SLC28A3 | -
uptake of 2-hydroxy-atorvastatin-acid into hepatocytes | HCO3- [cytosol] + 2-hydroxy-atorvastatin-acid / ortho-hydroxy-atorvastatin acid [extracellular] => HCO3- [extracellular] + 2-hydroxy-atorvastatin-acid / ortho-hydroxy-atorvastatin acid [cytosol] | several | - | SLCO2B1 | -
uptake of 2-hydroxy-atorvastatin-acid into hepatocytes (reversible) | HCO3- [extracellular] + 2-hydroxy-atorvastatin-acid / ortho-hydroxy-atorvastatin acid [cytosol] => HCO3- [cytosol] + 2-hydroxy-atorvastatin-acid / ortho-hydroxy-atorvastatin acid [extracellular] | several | - | SLCO2B1 | -
uptake of 2-hydroxy-atorvastatin-lactone into hepatocytes | HCO3- [cytosol] + 2-hydroxy-atorvastatin-lactone / ortho-hydroxy-atorvastatin lactone [extracellular] => HCO3- [extracellular] + 2-hydroxy-atorvastatin-lactone / ortho-hydroxy-atorvastatin lactone [cytosol] | several | - | SLCO2B1 | -
uptake of 2-hydroxy-atorvastatin-lactone into hepatocytes (reversible) | HCO3- [extracellular] + 2-hydroxy-atorvastatin-lactone / ortho-hydroxy-atorvastatin lactone [cytosol] => HCO3- [cytosol] + 2-hydroxy-atorvastatin-lactone / ortho-hydroxy-atorvastatin lactone [extracellular] | several | - | SLCO2B1 | -
uptake of 3-alpha-5-beta-dihydroxy pravastatin by hepatocytes | HCO3- [cytosol] + 3'-alpha,5'beta-dihydroxy-pravastatin / 3'-alpha5'beta6'beta-trihydroxy pravastatin [extracellular] => HCO3- [extracellular] + 3'-alpha,5'beta-dihydroxy-pravastatin / 3'-alpha5'beta6'beta-trihydroxy pravastatin [cytosol] | several | - | SLCO2B1 | -
uptake of 3-alpha-5-beta-dihydroxy pravastatin by hepatocytes (reversible) | HCO3- [extracellular] + 3'-alpha,5'beta-dihydroxy-pravastatin / 3'-alpha5'beta6'beta-trihydroxy pravastatin [cytosol] => HCO3- [cytosol] + 3'-alpha,5'beta-dihydroxy-pravastatin / 3'-alpha5'beta6'beta-trihydroxy pravastatin [extracellular] | several | - | SLCO2B1 | -
uptake of 3-hydroxy pravastatin by hepatocytes | HCO3- [cytosol] + 3'-S-hydroxy-pravastatin [extracellular] => HCO3- [extracellular] + 3'-S-hydroxy-pravastatin [cytosol] | several | - | SLCO2B1 | -
efflux of 3-S-hydroxy-pravastatin into bile | ATP [cytosol] + H2O [cytosol] + 3'-S-hydroxy-pravastatin [cytosol] => ADP [cytosol] + H+ [cytosol] + Pi [cytosol] + 3'-S-hydroxy-pravastatin [extracellular] | several | - | ABCG2 | -
3HPVSCOAhc | ATP + CoA + 3'-S-hydroxy-pravastatin => AMP + PPi + 3'-S-hydroxy-pravastatin-CoA | cytosol | - | - | -
3HPVSCOAitx | 3'-S-hydroxy-pravastatin-CoA [cytosol] => 3'-S-hydroxy-pravastatin-CoA [peroxisome] | several | - | - | -
3HPVSCOAitx (reversible) | 3'-S-hydroxy-pravastatin-CoA [peroxisome] => 3'-S-hydroxy-pravastatin-CoA [cytosol] | several | - | - | -
3HPVSCOAitm (reversible) | 3'-S-hydroxy-pravastatin-CoA [cytosol] => 3'-S-hydroxy-pravastatin-CoA [mitochondria] | several | - | - | -
3HPVSCOAitm | 3'-S-hydroxy-pravastatin-CoA [mitochondria] => 3'-S-hydroxy-pravastatin-CoA [cytosol] | several | - | - | -
beta oxidation of 3-S-hydroxy-pravastatin-CoA to tatranor-CoA derivative in hepatocytes, mitochondria (arm) | 2 CoA + 2 FAD + 2 H2O + 2 NAD+ + 3'-S-hydroxy-pravastatin-CoA => pmet_3HPVSTETCOAhcm | mitochondria | - | ACADVL or HADHA or HADHB | -
beta oxidation of 3-S-hydroxy-pravastatin-CoA to tatranor-CoA derivative in hepatocytes, mitochondria (No1) | 6.825e-06 prot_P49748 [extracellular] + pmet_3HPVSTETCOAhcm [mitochondria] => 2 acetyl-CoA [mitochondria] + 2 FADH2 [mitochondria] + 2 H+ [mitochondria] + 2 NADH [mitochondria] + O2 [mitochondria] + 3'-S-hydroxy-pravastatin-tetranor-CoA [mitochondria] | several | - | ACADVL | -
beta oxidation of 3-S-hydroxy-pravastatin-CoA to tatranor-CoA derivative in hepatocytes, mitochondria (No2) | 2.3837e-06 prot_P40939 [extracellular] + pmet_3HPVSTETCOAhcm [mitochondria] => 2 acetyl-CoA [mitochondria] + 2 FADH2 [mitochondria] + 2 H+ [mitochondria] + 2 NADH [mitochondria] + O2 [mitochondria] + 3'-S-hydroxy-pravastatin-tetranor-CoA [mitochondria] | several | - | HADHA | -
beta oxidation of 3-S-hydroxy-pravastatin-CoA to tatranor-CoA derivative in hepatocytes, mitochondria (No3) | 1.8769e-05 prot_P55084 [extracellular] + pmet_3HPVSTETCOAhcm [mitochondria] => 2 acetyl-CoA [mitochondria] + 2 FADH2 [mitochondria] + 2 H+ [mitochondria] + 2 NADH [mitochondria] + O2 [mitochondria] + 3'-S-hydroxy-pravastatin-tetranor-CoA [mitochondria] | several | - | HADHB | -
beta oxidation of 3-S-hydroxy-pravastatin-CoA to tetranor-CoA in hepatocytes, peroxisomes (arm) | 2 CoA + 2 H2O + 2 NAD+ + O2 + 3'-S-hydroxy-pravastatin-CoA => pmet_3HPVSTETCOAhcx | peroxisome | - | ACAA1 or EHHADH or HSD17B4 or ACOX1 | -
beta oxidation of 3-S-hydroxy-pravastatin-CoA to tetranor-CoA in hepatocytes, peroxisomes (No1) | 1.8769e-05 prot_P09110 [extracellular] + pmet_3HPVSTETCOAhcx [peroxisome] => 2 acetyl-CoA [peroxisome] + 2 H+ [peroxisome] + 2 H2O2 [peroxisome] + 2 NADH [peroxisome] + 3'-S-hydroxy-pravastatin-tetranor-CoA [peroxisome] | several | - | ACAA1 | -
beta oxidation of 3-S-hydroxy-pravastatin-CoA to tetranor-CoA in hepatocytes, peroxisomes (No2) | 3.0575e-07 prot_Q08426 [extracellular] + pmet_3HPVSTETCOAhcx [peroxisome] => 2 acetyl-CoA [peroxisome] + 2 H+ [peroxisome] + 2 H2O2 [peroxisome] + 2 NADH [peroxisome] + 3'-S-hydroxy-pravastatin-tetranor-CoA [peroxisome] | several | - | EHHADH | -
beta oxidation of 3-S-hydroxy-pravastatin-CoA to tetranor-CoA in hepatocytes, peroxisomes (No3) | 1.4172e-06 prot_P51659 [extracellular] + pmet_3HPVSTETCOAhcx [peroxisome] => 2 acetyl-CoA [peroxisome] + 2 H+ [peroxisome] + 2 H2O2 [peroxisome] + 2 NADH [peroxisome] + 3'-S-hydroxy-pravastatin-tetranor-CoA [peroxisome] | several | - | HSD17B4 | -
beta oxidation of 3-S-hydroxy-pravastatin-CoA to tetranor-CoA in hepatocytes, peroxisomes (No4) | 12.8601 prot_Q15067 [extracellular] + pmet_3HPVSTETCOAhcx [peroxisome] => 2 acetyl-CoA [peroxisome] + 2 H+ [peroxisome] + 2 H2O2 [peroxisome] + 2 NADH [peroxisome] + 3'-S-hydroxy-pravastatin-tetranor-CoA [peroxisome] | several | - | ACOX1 | -
uptake of 3-hydroxy pravastatin by hepatocytes (reversible) | HCO3- [extracellular] + 3'-S-hydroxy-pravastatin [cytosol] => HCO3- [cytosol] + 3'-S-hydroxy-pravastatin [extracellular] | several | - | SLCO2B1 | -
uptake of 3-alpha-iso-pravastatin by hepatocytes | HCO3- [cytosol] + 3-alpha-iso-pravastatin [extracellular] => HCO3- [extracellular] + 3-alpha-iso-pravastatin [cytosol] | several | - | SLCO2B1 | -
efflux of 3-alpha-iso-pravastatin into bile | ATP [cytosol] + H2O [cytosol] + 3-alpha-iso-pravastatin [cytosol] => ADP [cytosol] + H+ [cytosol] + Pi [cytosol] + 3-alpha-iso-pravastatin [extracellular] | several | - | ABCG2 | -
uptake of 3-alpha-iso-pravastatin by hepatocytes (reversible) | HCO3- [extracellular] + 3-alpha-iso-pravastatin [cytosol] => HCO3- [cytosol] + 3-alpha-iso-pravastatin [extracellular] | several | - | SLCO2B1 | -
uptake of 4-hydroxy-atorvastatin-acid into hepatocytes | HCO3- [cytosol] + 4-hydroxy-atorvastatin-acid / para-hydroxy-atorvastatin acid [extracellular] => HCO3- [extracellular] + 4-hydroxy-atorvastatin-acid / para-hydroxy-atorvastatin acid [cytosol] | several | - | SLCO2B1 | -
uptake of 4-hydroxy-atorvastatin-acid into hepatocytes (reversible) | HCO3- [extracellular] + 4-hydroxy-atorvastatin-acid / para-hydroxy-atorvastatin acid [cytosol] => HCO3- [cytosol] + 4-hydroxy-atorvastatin-acid / para-hydroxy-atorvastatin acid [extracellular] | several | - | SLCO2B1 | -
uptake of 4-hydroxy-atorvastatin-lactone into hepatocytes | HCO3- [cytosol] + 4-hydroxy-atorvastatin-lactone / para-hydroxy-atorvastatin lactone [extracellular] => HCO3- [extracellular] + 4-hydroxy-atorvastatin-lactone / para-hydroxy-atorvastatin lactone [cytosol] | several | - | SLCO2B1 | -
uptake of 4-hydroxy-atorvastatin-lactone into hepatocytes (reversible) | HCO3- [extracellular] + 4-hydroxy-atorvastatin-lactone / para-hydroxy-atorvastatin lactone [cytosol] => HCO3- [cytosol] + 4-hydroxy-atorvastatin-lactone / para-hydroxy-atorvastatin lactone [extracellular] | several | - | SLCO2B1 | -
uptake of 6-epi-pravastatin by hepatocytes | HCO3- [cytosol] + 6-epipravastatin [extracellular] => HCO3- [extracellular] + 6-epipravastatin [cytosol] | several | - | SLCO2B1 | -
efflux of 6-epipravastatin into bile | ATP [cytosol] + H2O [cytosol] + 6-epipravastatin [cytosol] => ADP [cytosol] + H+ [cytosol] + Pi [cytosol] + 6-epipravastatin [extracellular] | several | - | ABCG2 | -
uptake of 6-epi-pravastatin by hepatocytes (reversible) | HCO3- [extracellular] + 6-epipravastatin [cytosol] => HCO3- [cytosol] + 6-epipravastatin [extracellular] | several | - | SLCO2B1 | -
uptake of atorvastatin by enterocytes | HCO3- [cytosol] + atorvastatin-acid [extracellular] => HCO3- [extracellular] + atorvastatin-acid [cytosol] | several | - | SLCO2B1 | -
ATVACIDitr | atorvastatin-acid [cytosol] => atorvastatin-acid [endoplasmic reticulum] | several | - | - | -
ATVACIDitr (reversible) | atorvastatin-acid [endoplasmic reticulum] => atorvastatin-acid [cytosol] | several | - | - | -
uptake of atorvastatin by enterocytes by MCT1 (reversible) | H+ [cytosol] + atorvastatin-acid [cytosol] => H+ [extracellular] + atorvastatin-acid [extracellular] | several | - | SLC16A1 | -
uptake of atorvastatin by enterocytes by MCT1 | H+ [extracellular] + atorvastatin-acid [extracellular] => H+ [cytosol] + atorvastatin-acid [cytosol] | several | - | SLC16A1 | -
uptake of atorvastatin by enterocytes (reversible) | HCO3- [extracellular] + atorvastatin-acid [cytosol] => HCO3- [cytosol] + atorvastatin-acid [extracellular] | several | - | SLCO2B1 | -
uptake of atorvastatin-lactone into hepatocytes | HCO3- [cytosol] + atorvastatin-lactone [extracellular] => HCO3- [extracellular] + atorvastatin-lactone [cytosol] | several | - | SLCO2B1 | -
ATVLACitr | atorvastatin-lactone [cytosol] => atorvastatin-lactone [endoplasmic reticulum] | several | - | - | -
ATVLACitr (reversible) | atorvastatin-lactone [endoplasmic reticulum] => atorvastatin-lactone [cytosol] | several | - | - | -
uptake of atorvastatin-lactone into hepatocytes (reversible) | HCO3- [extracellular] + atorvastatin-lactone [cytosol] => HCO3- [cytosol] + atorvastatin-lactone [extracellular] | several | - | SLCO2B1 | -
uptake of fluvastatin by enterocytes | HCO3- [cytosol] + fluvastatin [extracellular] => HCO3- [extracellular] + fluvastatin [cytosol] | several | - | SLCO2B1 | -
FVSitx | fluvastatin [cytosol] => fluvastatin [peroxisome] | several | - | - | -
FVSitx (reversible) | fluvastatin [peroxisome] => fluvastatin [cytosol] | several | - | - | -
FVSCOAhc | ATP + CoA + fluvastatin => AMP + PPi + fluvastatin-CoA form | cytosol | - | - | -
FVSCOAitx | fluvastatin-CoA form [cytosol] => fluvastatin-CoA form [peroxisome] | several | - | - | -
FVSCOAitx (reversible) | fluvastatin-CoA form [peroxisome] => fluvastatin-CoA form [cytosol] | several | - | - | -
beta oxidation (4 cycles) & CYP oxidation of fluvastatin-CoA to des-isoproylpropionic-acid-fluvastatin-CoA in hepatocytes (arm) | 4 CoA + 4 NAD+ + NADPH + 2 O2 + fluvastatin-CoA form => pmet_PROFVSCOAhc | peroxisome | - | ACAA1 or EHHADH or HSD17B4 or ACOX1 | -
beta oxidation (4 cycles) & CYP oxidation of fluvastatin-CoA to des-isoproylpropionic-acid-fluvastatin-CoA in hepatocytes (No1) | 1.8769e-05 prot_P09110 [extracellular] + pmet_PROFVSCOAhc [peroxisome] => 4 acetyl-CoA [peroxisome] + 4 H+ [peroxisome] + 2 H2O [peroxisome] + 2 H2O2 [peroxisome] + 4 NADH [peroxisome] + NADP+ [peroxisome] + des-isoproylpropionic-acid-fluvastatin-CoA [peroxisome] | several | - | ACAA1 | -
beta oxidation (4 cycles) & CYP oxidation of fluvastatin-CoA to des-isoproylpropionic-acid-fluvastatin-CoA in hepatocytes (No2) | 6.1151e-07 prot_Q08426 [extracellular] + pmet_PROFVSCOAhc [peroxisome] => 4 acetyl-CoA [peroxisome] + 4 H+ [peroxisome] + 2 H2O [peroxisome] + 2 H2O2 [peroxisome] + 4 NADH [peroxisome] + NADP+ [peroxisome] + des-isoproylpropionic-acid-fluvastatin-CoA [peroxisome] | several | - | EHHADH | -
beta oxidation (4 cycles) & CYP oxidation of fluvastatin-CoA to des-isoproylpropionic-acid-fluvastatin-CoA in hepatocytes (No3) | 1.4172e-06 prot_P51659 [extracellular] + pmet_PROFVSCOAhc [peroxisome] => 4 acetyl-CoA [peroxisome] + 4 H+ [peroxisome] + 2 H2O [peroxisome] + 2 H2O2 [peroxisome] + 4 NADH [peroxisome] + NADP+ [peroxisome] + des-isoproylpropionic-acid-fluvastatin-CoA [peroxisome] | several | - | HSD17B4 | -
beta oxidation (4 cycles) & CYP oxidation of fluvastatin-CoA to des-isoproylpropionic-acid-fluvastatin-CoA in hepatocytes (No4) | 12.8601 prot_Q15067 [extracellular] + pmet_PROFVSCOAhc [peroxisome] => 4 acetyl-CoA [peroxisome] + 4 H+ [peroxisome] + 2 H2O [peroxisome] + 2 H2O2 [peroxisome] + 4 NADH [peroxisome] + NADP+ [peroxisome] + des-isoproylpropionic-acid-fluvastatin-CoA [peroxisome] | several | - | ACOX1 | -
FVSitr | fluvastatin [cytosol] => fluvastatin [endoplasmic reticulum] | several | - | - | -
FVSitr (reversible) | fluvastatin [endoplasmic reticulum] => fluvastatin [cytosol] | several | - | - | -
uptake of fluvastatin by enterocytes (reversible) | HCO3- [extracellular] + fluvastatin [cytosol] => HCO3- [cytosol] + fluvastatin [extracellular] | several | - | SLCO2B1 | -
uptake of pitavastatin by enterocytes | HCO3- [cytosol] + pitavastatin [extracellular] => HCO3- [extracellular] + pitavastatin [cytosol] | several | - | SLCO2B1 | -
uptake of pitavastatin by enterocytes (reversible) | HCO3- [extracellular] + pitavastatin [cytosol] => HCO3- [cytosol] + pitavastatin [extracellular] | several | - | SLCO2B1 | -
uptake of pravastatin by enterocytes | HCO3- [cytosol] + pravastatin [extracellular] => HCO3- [extracellular] + pravastatin [cytosol] | several | - | SLCO2B1 | -
uptake of pravastatin by enterocytes (reversible) | HCO3- [extracellular] + pravastatin [cytosol] => HCO3- [cytosol] + pravastatin [extracellular] | several | - | SLCO2B1 | -
uptake of rosuvastatin by enterocytes | HCO3- [cytosol] + rosuvastatin [extracellular] => HCO3- [extracellular] + rosuvastatin [cytosol] | several | - | SLCO2B1 | -
uptake of rosuvastatin by enterocytes (reversible) | HCO3- [extracellular] + rosuvastatin [cytosol] => HCO3- [cytosol] + rosuvastatin [extracellular] | several | - | SLCO2B1 | -
efflux of rosuvastatin by BCRP from the enterocytes into lumen | ATP [cytosol] + H2O [cytosol] + rosuvastatin [cytosol] => ADP [cytosol] + H+ [cytosol] + Pi [cytosol] + rosuvastatin [extracellular] | several | - | ABCG2 | -
RSVitr | rosuvastatin [cytosol] => rosuvastatin [endoplasmic reticulum] | several | - | - | -
glucuronidation of rosuvastatin in hepatocytes | 2 UDP-glucuronate + rosuvastatin => 2 UDP + rosuvastatin-glucuronide | endoplasmic reticulum | - | - | -
spontaneous conversion to rosuvastatin-5S-lactone in hepatocytes | rosuvastatin-glucuronide => 2 glucuronate + rosuvastatin-5S-lactone | endoplasmic reticulum | - | - | -
RSVLACitr (reversible) | rosuvastatin-5S-lactone [endoplasmic reticulum] => rosuvastatin-5S-lactone [cytosol] | several | - | - | -
efflux of rosuvastatin-5S-lactone into bile | ATP [cytosol] + H2O [cytosol] + rosuvastatin-5S-lactone [cytosol] => ADP [cytosol] + H+ [cytosol] + Pi [cytosol] + rosuvastatin-5S-lactone [extracellular] | several | - | ABCG2 | -
RSVLACitr | rosuvastatin-5S-lactone [cytosol] => rosuvastatin-5S-lactone [endoplasmic reticulum] | several | - | - | -
conversion of lactone to open acid form of rosuvastatin (No1) | 2 H2O [cytosol] + rosuvastatin-5S-lactone [cytosol] + 2.2011e-08 prot_Q15166 [extracellular] => 2 H+ [cytosol] + rosuvastatin [cytosol] | several | - | PON3 | -
RSVitr (reversible) | rosuvastatin [endoplasmic reticulum] => rosuvastatin [cytosol] | several | - | - | -
demethylation of rosuvastatin in hepatocytes (No1) | H+ [endoplasmic reticulum] + NADPH [endoplasmic reticulum] + O2 [endoplasmic reticulum] + 2 SAH [endoplasmic reticulum] + rosuvastatin [endoplasmic reticulum] + 1.177e-05 prot_P11712 [extracellular] => H2O2 [endoplasmic reticulum] + NADP+ [endoplasmic reticulum] + 2 SAM [endoplasmic reticulum] + N-desmethyl-rosuvastatin [endoplasmic reticulum] | several | - | CYP2C9 | -
NDERSVitr (reversible) | N-desmethyl-rosuvastatin [endoplasmic reticulum] => N-desmethyl-rosuvastatin [cytosol] | several | - | - | -
efflux of N-desmethyl-rosuvastatin into bile | ATP [cytosol] + H2O [cytosol] + N-desmethyl-rosuvastatin [cytosol] => ADP [cytosol] + H+ [cytosol] + Pi [cytosol] + N-desmethyl-rosuvastatin [extracellular] | several | - | ABCG2 | -
NDERSVitr | N-desmethyl-rosuvastatin [cytosol] => N-desmethyl-rosuvastatin [endoplasmic reticulum] | several | - | - | -
pravastatin efflux into lumen for excretion into feces | ATP [cytosol] + H2O [cytosol] + pravastatin [cytosol] => ADP [cytosol] + H+ [cytosol] + Pi [cytosol] + pravastatin [extracellular] | several | - | ABCG2 | -
efflux of pitavastatin by BCRP from the enterocytes into lumen | ATP [cytosol] + H2O [cytosol] + pitavastatin [cytosol] => ADP [cytosol] + H+ [cytosol] + Pi [cytosol] + pitavastatin [extracellular] | several | - | ABCG2 | -
oxidation of fluvastatin to 5-hydroxy-fluvastatin in hepatocytes (No1) | H+ [endoplasmic reticulum] + NADPH [endoplasmic reticulum] + O2 [endoplasmic reticulum] + fluvastatin [endoplasmic reticulum] + 2.1786e-05 prot_P10635 [extracellular] => H2O [endoplasmic reticulum] + NADP+ [endoplasmic reticulum] + 5-hydroxy-fluvastatin [endoplasmic reticulum] | several | - | CYP2D6 | -
formation of deoxy-fluvastatin-dinor (arm) | CoA + H2O + NAD+ + fluvastatin => pmet_DEOXFVShc | peroxisome | - | ACAA1 or EHHADH or HSD17B4 or ACOX1 | -
formation of deoxy-fluvastatin-dinor (No1) | 1.8769e-05 prot_P09110 [extracellular] + pmet_DEOXFVShc [peroxisome] => acetyl-CoA [peroxisome] + H+ [peroxisome] + H2O2 [peroxisome] + NADH [peroxisome] + deoxy-fluvastatin-dinor [peroxisome] | several | - | ACAA1 | -
formation of deoxy-fluvastatin-dinor (No2) | 1.5288e-07 prot_Q08426 [extracellular] + pmet_DEOXFVShc [peroxisome] => acetyl-CoA [peroxisome] + H+ [peroxisome] + H2O2 [peroxisome] + NADH [peroxisome] + deoxy-fluvastatin-dinor [peroxisome] | several | - | EHHADH | -
formation of deoxy-fluvastatin-dinor (No3) | 1.4172e-06 prot_P51659 [extracellular] + pmet_DEOXFVShc [peroxisome] => acetyl-CoA [peroxisome] + H+ [peroxisome] + H2O2 [peroxisome] + NADH [peroxisome] + deoxy-fluvastatin-dinor [peroxisome] | several | - | HSD17B4 | -
formation of deoxy-fluvastatin-dinor (No4) | 12.8601 prot_Q15067 [extracellular] + pmet_DEOXFVShc [peroxisome] => acetyl-CoA [peroxisome] + H+ [peroxisome] + H2O2 [peroxisome] + NADH [peroxisome] + deoxy-fluvastatin-dinor [peroxisome] | several | - | ACOX1 | -
conversion of lactone to acid form of atorvastatin in hepatocytes (No1) | H2O [cytosol] + atorvastatin-lactone [cytosol] + 2.2011e-08 prot_Q15166 [extracellular] => H+ [cytosol] + atorvastatin-acid [cytosol] | several | - | PON3 | -
oxidation of atorvastatin lactone to 2-hydroxy-atorvastatin-lactone in hepatocytes (No1) | H+ [endoplasmic reticulum] + NADPH [endoplasmic reticulum] + O2 [endoplasmic reticulum] + atorvastatin-lactone [endoplasmic reticulum] + 2.1786e-05 prot_P20815 [extracellular] => H2O [endoplasmic reticulum] + NADP+ [endoplasmic reticulum] + 2-hydroxy-atorvastatin-lactone / ortho-hydroxy-atorvastatin lactone [endoplasmic reticulum] | several | - | CYP3A5 | -
glucuronidation of 2-hydroxy-atorvastatin-lactone in hepatocytes (No1) | UDP-glucuronate [endoplasmic reticulum] + 2-hydroxy-atorvastatin-lactone / ortho-hydroxy-atorvastatin lactone [endoplasmic reticulum] + 1.9399e-07 prot_P22310 [extracellular] => H+ [endoplasmic reticulum] + UDP [endoplasmic reticulum] + 2-hydroxy-atorvastatin-lactone-glucuronide [endoplasmic reticulum] | several | - | UGT1A4 | -
oxidation of atorvastatin lactone to 4-hydroxy-atorvastatin-lactone in hepatocytes (No1) | H+ [endoplasmic reticulum] + NADPH [endoplasmic reticulum] + O2 [endoplasmic reticulum] + atorvastatin-lactone [endoplasmic reticulum] + 2.1786e-05 prot_P20815 [extracellular] => H2O [endoplasmic reticulum] + NADP+ [endoplasmic reticulum] + 4-hydroxy-atorvastatin-lactone / para-hydroxy-atorvastatin lactone [endoplasmic reticulum] | several | - | CYP3A5 | -
4HATVLACitr | 4-hydroxy-atorvastatin-lactone / para-hydroxy-atorvastatin lactone [endoplasmic reticulum] => 4-hydroxy-atorvastatin-lactone / para-hydroxy-atorvastatin lactone [cytosol] | several | - | - | -
4HATVLACitr (reversible) | 4-hydroxy-atorvastatin-lactone / para-hydroxy-atorvastatin lactone [cytosol] => 4-hydroxy-atorvastatin-lactone / para-hydroxy-atorvastatin lactone [endoplasmic reticulum] | several | - | - | -
conversion of 4-hydroxy-atorvastatin-lactone to its acid form in hepatocytes (No1) | H2O [cytosol] + 4-hydroxy-atorvastatin-lactone / para-hydroxy-atorvastatin lactone [cytosol] + 2.2011e-08 prot_Q15166 [extracellular] => H+ [cytosol] + 4-hydroxy-atorvastatin-acid / para-hydroxy-atorvastatin acid [cytosol] | several | - | PON3 | -
glucuronidation of atorvastatin lactone to atorvastain lactone ether glucuronide (G3) in hepatocytes (arm) | UDP-glucuronate + atorvastatin-lactone => pmet_ATVLACGLCURhc | endoplasmic reticulum | - | UGT1A1 or UGT1A4 | -
glucuronidation of atorvastatin lactone to atorvastain lactone ether glucuronide (G3) in hepatocytes (No1) | 1.9399e-07 prot_P22309 [extracellular] + pmet_ATVLACGLCURhc [endoplasmic reticulum] => H+ [endoplasmic reticulum] + UDP [endoplasmic reticulum] + atorvastatin-lactone-ether-glucuronide / G3 [endoplasmic reticulum] | several | - | UGT1A1 | -
glucuronidation of atorvastatin lactone to atorvastain lactone ether glucuronide (G3) in hepatocytes (No2) | 1.9399e-07 prot_P22310 [extracellular] + pmet_ATVLACGLCURhc [endoplasmic reticulum] => H+ [endoplasmic reticulum] + UDP [endoplasmic reticulum] + atorvastatin-lactone-ether-glucuronide / G3 [endoplasmic reticulum] | several | - | UGT1A4 | -
oxidation of atorvastatin acid to 2-hydroxy-atorvastatin-acid in hepatocytes (No1) | H+ [endoplasmic reticulum] + NADPH [endoplasmic reticulum] + O2 [endoplasmic reticulum] + atorvastatin-acid [endoplasmic reticulum] + 2.1786e-05 prot_P20815 [extracellular] => H2O [endoplasmic reticulum] + NADP+ [endoplasmic reticulum] + 2-hydroxy-atorvastatin-acid / ortho-hydroxy-atorvastatin acid [endoplasmic reticulum] | several | - | CYP3A5 | -
glucuronidation of 2-hydroxy-atorvastatin-acid in hepatocytes (No1) | UDP-glucuronate [endoplasmic reticulum] + 2-hydroxy-atorvastatin-acid / ortho-hydroxy-atorvastatin acid [endoplasmic reticulum] + 1.9399e-07 prot_P22310 [extracellular] => UDP [endoplasmic reticulum] + 2-hydroxy-atorvastatin-acyl-glucuronide [endoplasmic reticulum] | several | - | UGT1A4 | -
oxidation of atorvastatin acid to 4-hydroxy-atorvastatin-acid in hepatocytes (No1) | H+ [endoplasmic reticulum] + NADPH [endoplasmic reticulum] + O2 [endoplasmic reticulum] + atorvastatin-acid [endoplasmic reticulum] + 2.1786e-05 prot_P20815 [extracellular] => H2O [endoplasmic reticulum] + NADP+ [endoplasmic reticulum] + 4-hydroxy-atorvastatin-acid / para-hydroxy-atorvastatin acid [endoplasmic reticulum] | several | - | CYP3A5 | -
glucuronidation of atorvastatin to atorvastatin acyl glucuronide (G2) in hepatocytes (arm) | UDP-glucuronate + atorvastatin-acid => pmet_ATVACYLGLUChc | endoplasmic reticulum | - | UGT1A1 or UGT1A4 | -
glucuronidation of atorvastatin to atorvastatin acyl glucuronide (G2) in hepatocytes (No1) | 1.9399e-07 prot_P22309 [extracellular] + pmet_ATVACYLGLUChc [endoplasmic reticulum] => UDP [endoplasmic reticulum] + atorvastatin-acyl-glucuronide / G2 [endoplasmic reticulum] | several | - | UGT1A1 | -
glucuronidation of atorvastatin to atorvastatin acyl glucuronide (G2) in hepatocytes (No2) | 1.9399e-07 prot_P22310 [extracellular] + pmet_ATVACYLGLUChc [endoplasmic reticulum] => UDP [endoplasmic reticulum] + atorvastatin-acyl-glucuronide / G2 [endoplasmic reticulum] | several | - | UGT1A4 | -
glucuronidation of atorvastatin to atorvastatin ether glucuronide (G1) in hepatocytes (No1) | 2 UDP-glucuronate [endoplasmic reticulum] + atorvastatin-acid [endoplasmic reticulum] + 1.9399e-07 prot_P22310 [extracellular] => 2 H+ [endoplasmic reticulum] + 2 UDP [endoplasmic reticulum] + atorvastatin-ether-glucuronide -G1 [endoplasmic reticulum] | several | - | UGT1A4 | -
conversion of 2-hydroxy-atorvastatin-lactone to its acid form in hepatocytes (No1) | H2O [cytosol] + 2-hydroxy-atorvastatin-lactone / ortho-hydroxy-atorvastatin lactone [cytosol] + 2.2011e-08 prot_Q15166 [extracellular] => H+ [cytosol] + 2-hydroxy-atorvastatin-acid / ortho-hydroxy-atorvastatin acid [cytosol] | several | - | PON3 | -
efflux of 3-S-hydroxy-pravastatin-tetranor into bile | ATP [cytosol] + H2O [cytosol] + 3'-S-hydroxy-pravastatin-tetranor [cytosol] => ADP [cytosol] + H+ [cytosol] + Pi [cytosol] + 3'-S-hydroxy-pravastatin-tetranor [extracellular] | several | - | ABCG2 | -
exit of 3-S-hydroxy-pravastatin-tetranor into hepatic vein (reversible) | 3'-S-hydroxy-pravastatin-tetranor [extracellular] => 3'-S-hydroxy-pravastatin-tetranor [cytosol] | several | - | - | -
exit of 3-S-hydroxy-pravastatin-tetranor into hepatic vein | 3'-S-hydroxy-pravastatin-tetranor [cytosol] => 3'-S-hydroxy-pravastatin-tetranor [extracellular] | several | - | - | -
efflux of 3-keto-5,6,-dihydroxy-pravastatin into bile | ATP [cytosol] + H2O [cytosol] + 3-keto-5,6,-dihydroxy-pravastatin [cytosol] => ADP [cytosol] + H+ [cytosol] + Pi [cytosol] + 3-keto-5,6,-dihydroxy-pravastatin [extracellular] | several | - | ABCG2 | -
exit of 3-keto-5,6,-dihydroxy-pravastatin into hepatic vein (reversible) | 3-keto-5,6,-dihydroxy-pravastatin [extracellular] => 3-keto-5,6,-dihydroxy-pravastatin [cytosol] | several | - | - | -
exit of 3-keto-5,6,-dihydroxy-pravastatin into hepatic vein | 3-keto-5,6,-dihydroxy-pravastatin [cytosol] => 3-keto-5,6,-dihydroxy-pravastatin [extracellular] | several | - | - | -
efflux of 5,6-epoxy-3-alpha-iso-pravastatin into bile | ATP [cytosol] + H2O [cytosol] + 5,6-epoxy-3-alpha-iso-pravastatin [cytosol] => ADP [cytosol] + H+ [cytosol] + Pi [cytosol] + 5,6-epoxy-3-alpha-iso-pravastatin [extracellular] | several | - | ABCG2 | -
exit of 5,6-epoxy-3-alpha-iso-pravastatin into hepatic vein (reversible) | 5,6-epoxy-3-alpha-iso-pravastatin [extracellular] => 5,6-epoxy-3-alpha-iso-pravastatin [cytosol] | several | - | - | -
exit of 5,6-epoxy-3-alpha-iso-pravastatin into hepatic vein | 5,6-epoxy-3-alpha-iso-pravastatin [cytosol] => 5,6-epoxy-3-alpha-iso-pravastatin [extracellular] | several | - | - | -
efflux of 7-hydroxy-3-alpha-iso-pravastatin into bile | ATP [cytosol] + H2O [cytosol] + 7-hydroxy-3-alpha-iso-pravastatin [cytosol] => ADP [cytosol] + H+ [cytosol] + Pi [cytosol] + 7-hydroxy-3-alpha-iso-pravastatin [extracellular] | several | - | ABCG2 | -
exit of 7-hydroxy-3-alpha-iso-pravastatin into hepatic vein (reversible) | 7-hydroxy-3-alpha-iso-pravastatin [extracellular] => 7-hydroxy-3-alpha-iso-pravastatin [cytosol] | several | - | - | -
exit of 7-hydroxy-3-alpha-iso-pravastatin into hepatic vein | 7-hydroxy-3-alpha-iso-pravastatin [cytosol] => 7-hydroxy-3-alpha-iso-pravastatin [extracellular] | several | - | - | -
efflux of acetaminophen-glutathione-conjugate from enterocytes into portal blood | ATP [cytosol] + H2O [cytosol] + acetaminophen-glutathione-conjugate [cytosol] => ADP [cytosol] + H+ [cytosol] + Pi [cytosol] + acetaminophen-glutathione-conjugate [extracellular] | several | - | ABCC3 | -
uptake of acetaminophen-glutathione-conjugate by the hepatocytes | ATP [cytosol] + H2O [cytosol] + acetaminophen-glutathione-conjugate [extracellular] => ADP [cytosol] + H+ [cytosol] + Pi [cytosol] + acetaminophen-glutathione-conjugate [cytosol] | several | - | ABCC3 | -
efflux of acetaminophen-glucuronide-conjugate from enterocytes into portal blood | ATP [cytosol] + H2O [cytosol] + Acetaminophen glucuronide [cytosol] => ADP [cytosol] + H+ [cytosol] + Pi [cytosol] + Acetaminophen glucuronide [extracellular] | several | - | ABCC3 | -
uptake of acetaminophen-glucuronide-conjugate by the hepatocytes | ATP [cytosol] + H2O [cytosol] + Acetaminophen glucuronide [extracellular] => ADP [cytosol] + H+ [cytosol] + Pi [cytosol] + Acetaminophen glucuronide [cytosol] | several | - | ABCC3 | -